# Flagellar assembly - Clostridium pasteurianum BC1
KEGG pathway cpas02040
Organism: Clostridium pasteurianum BC1 (Prokaryotes > Bacteria > Clostridia > Clostridium)
Derived from the reference map by orthology, which does not show that the pathway is active here.
Class: Cellular Processes > Cell motility

## Genes
* Clopa_2938: flagellar hook-basal body complex protein FliE [K02408]
* Clopa_2937: flagellar basal-body M-ring protein/flagellar hook-basal body protein FliF [K02409]
* Clopa_2936: flagellar motor switch protein FliG [K02410]
* Clopa_2935: hypothetical protein [K02411]
* Clopa_2934: flagellar protein export ATPase FliI [K02412; EC 7.4.2.8]
* Clopa_2933: flagellar export protein FliJ [K02413]
* Clopa_2927: flagellar basal body-associated protein [K02415]
* Clopa_2968: flagellar motor switch protein FliM [K02416]
* Clopa_2967: flagellar motor switch protein FliN [K02417]
* Clopa_2926: flagellar biogenesis protein [K02418]
* Clopa_2925: flagellar biosynthetic protein FliP [K02419]
* Clopa_2924: flagellar biosynthetic protein FliQ [K02420]
* Clopa_2922: flagellar biosynthesis protein FlhA [K02400]
* Clopa_2923: flagellar biosynthetic protein FlhB/flagellar biosynthetic protein FliR [K13820]
* Clopa_2940: flagellar basal-body rod protein FlgB [K02387]
* Clopa_2939: flagellar basal-body rod protein FlgC [K02388]
* Clopa_2931: flagellar hook capping protein [K02389]
* Clopa_2929: flagellar hook-basal body protein [K02390]
* Clopa_2915: flagellar hook-basal body protein [K02391]
* Clopa_2914: flagellar hook-basal body protein [K02392]
* Clopa_2964: flagellar hook-associated protein FlgK [K02396]
* Clopa_2963: flagellar hook-associated protein 3 [K02397]
* Clopa_2942: flagellin/flagellar hook associated protein [K02406]
* Clopa_2944: flagellin/flagellar hook associated protein [K02406]
* Clopa_2954: flagellin/flagellar hook associated protein [K02406]
* Clopa_2957: flagellar capping protein [K02407]
* Clopa_2958: flagellar biosynthetic protein FliS [K02422]
* Clopa_2956: hypothetical protein [K02423]
* Clopa_0196: flagellar motor component [K02556]
* Clopa_0197: flagellar motor protein [K02557]
* Clopa_2966: flagellar biosynthesis anti-sigma factor FlgM [K02398]
* Clopa_0461: periplasmic component of amino acid ABC-type transporter/signal transduction system [K02424]
* Clopa_0089: RNA polymerase sigma factor, sigma-70 family [K03086]
* Clopa_2216: RNA polymerase sigma factor, sigma-70 family [K03086]
* Clopa_3638: RNA polymerase sigma-54 factor [K03092]
* Clopa_2918: RNA polymerase sigma factor, FliA/WhiG family [K02405]
